Mus musculus (SchroederLabWSU/ecMMU1868-TPS): Vitamin A metabolism
Organism: Mus musculus
119 reactions and 43 genes.

1. Beta-Carotene dioxygenase, EC 1.13.11.63, 1.14.99.36
   Beta-Carotene + Oxygen → 2 Retinal  (cytoplasm)
   Genes: Bco1
   Rhea 32887, 32888; KEGG R00032; MetaNetX MNXR96222

2. HMR 6672 (reversible)
   Retinal → 13-Cis-Retinal  (cytoplasm)

3. HMR 6672
   13-Cis-Retinal → Retinal  (cytoplasm)

4. Retinal dehydrogenase, EC 1.2.1.36
   H2O + NAD+ + Retinal → 2 H+ + NADH + All-Trans-Retinoate  (cytoplasm)
   Rhea 42080, 42081; KEGG R02123; MetaNetX MNXR103412

5. 4-oxo-retinoic acid formation (oxidation)
   Oxygen + 2 All-Trans-Retinoate → 2 4-Oxo-13-Cis-Retinoate  (cytoplasm)
   MetaNetX MNXR102210

6. 13-cis-4-oxo-retinoic acid isomerase
   4-Oxo-13-Cis-Retinoate → 13-Cis-Oxo-Retinoic Acid  (cytoplasm)
   MetaNetX MNXR103425

7. 13-cis-4-oxo-retinoic acid isomerase (reversible)
   13-Cis-Oxo-Retinoic Acid → 4-Oxo-13-Cis-Retinoate  (cytoplasm)
   MetaNetX MNXR103425

8. Retinoic acid hydroxylation (P450), EC 1.14.14.1
   H+ + NADPH + Oxygen + All-Trans-Retinoate → H2O + 4 Hydroxy Retinoic Acid + NADP+  (cytoplasm)
   MetaNetX MNXR103421

9. 13-cis-retinoic acid isomerase
   All-Trans-Retinoate → 13-Cis-Retinoate  (cytoplasm)
   Genes: Gstm2
   MetaNetX MNXR103424

10. 13-cis-4-oxo-retinoic acid formation (oxidation)
   2 13-Cis-Retinoate + Oxygen → 2 13-Cis-Oxo-Retinoic Acid  (cytoplasm)
   MetaNetX MNXR102211

11. 13-cis-retinoic acid isomerase (reversible)
   13-Cis-Retinoate → All-Trans-Retinoate  (cytoplasm)
   Genes: Gstm2
   MetaNetX MNXR103424

12. RE2658
   All-Trans-Retinoate → 9-Cis-Retinoate  (cytoplasm)
   MetaNetX MNXR103714

13. RE2658 (reversible)
   9-Cis-Retinoate → All-Trans-Retinoate  (cytoplasm)
   MetaNetX MNXR103714

14. Glucuronosyltransferase
   13-Cis-Retinoate + Uridine-5'-Diphosphate-Glucuronate → 13-Cis-Retinoyl Glucuronide + Uridine Diphosphate  (cytoplasm)
   Genes: Ugt1a1

15. Retinal dehydrogenase (NADPH)
   H2O + NADP+ + Retinal → 2 H+ + NADPH + All-Trans-Retinoate  (cytoplasm)
   MetaNetX MNXR103413

16. Retinal isomerase (11-cis), EC 5.2.1.3
   Retinal → 11-Cis-Retinal  (cytoplasm)
   Rhea 24124, 24125; KEGG R02126; MetaNetX MNXR103422

17. Retinal isomerase (11-cis) (reversible), EC 5.2.1.3
   11-Cis-Retinal → Retinal  (cytoplasm)
   Rhea 24124, 24125; KEGG R02126; MetaNetX MNXR103422

18. Retinal isomerase (9-cis)
   Retinal → All-Trans-Retinal  (cytoplasm)
   MetaNetX MNXR103423

19. Retinal isomerase (9-cis) (reversible)
   All-Trans-Retinal → Retinal  (cytoplasm)
   MetaNetX MNXR103423

20. Retinol dehydrogenase (all-trans) (reversible), EC 1.1.1.1, 1.1.1.105
   H+ + NADH + Retinal → NAD+ + Retinol  (cytoplasm)
   Genes: Rdh5
   Rhea 21284, 21285; KEGG R02124; MetaNetX MNXR103439

21. Lecithin retinol acyltransferase
   0.0001 Phosphatidylcholine + Retinol → 0.0001 Lysophosphatidylcholine pool, average acyl composition + 0.0001 Fatty Acid Retinol  (cytoplasm)
   Genes: Lrat
   MetaNetX MNXR101235

22. Retinyl ester hydrolase
   H2O + 0.0001 Fatty Acid Retinol → 0.0001 Total fatty acid + H+ + Retinol  (cytoplasm)
   MetaNetX MNXR138786

23. Retinol dehydrogenase (all-trans), EC 1.1.1.1, 1.1.1.105
   NAD+ + Retinol → H+ + NADH + Retinal  (cytoplasm)
   Genes: Rdh5
   Rhea 21284, 21285; KEGG R02124; MetaNetX MNXR103439

24. Retinol dehydrogenase (all-trans) (reversible), EC 1.1.1.1, 1.1.1.105
   H+ + NADH + Retinal → NAD+ + Retinol  (cytoplasm)
   Genes: Rdh7
   Rhea 21284, 21285; KEGG R02124; MetaNetX MNXR103439

25. Retinol dehydrogenase (all-trans), EC 1.1.1.1, 1.1.1.105
   NAD+ + Retinol → H+ + NADH + Retinal  (cytoplasm)
   Genes: Rdh7
   Rhea 21284, 21285; KEGG R02124; MetaNetX MNXR103439

26. Retinol dehydrogenase (all-trans) (reversible), EC 1.1.1.1, 1.1.1.105
   H+ + NADH + Retinal → NAD+ + Retinol  (cytoplasm)
   Genes: Rdh19
   Rhea 21284, 21285; KEGG R02124; MetaNetX MNXR103439

27. Retinol dehydrogenase (all-trans), EC 1.1.1.1, 1.1.1.105
   NAD+ + Retinol → H+ + NADH + Retinal  (cytoplasm)
   Genes: Rdh19
   Rhea 21284, 21285; KEGG R02124; MetaNetX MNXR103439

28. Retinol dehydrogenase (all-trans) (reversible), EC 1.1.1.1, 1.1.1.105
   H+ + NADH + Retinal → NAD+ + Retinol  (cytoplasm)
   Genes: Rdh9
   Rhea 21284, 21285; KEGG R02124; MetaNetX MNXR103439

29. Retinol dehydrogenase (all-trans), EC 1.1.1.1, 1.1.1.105
   NAD+ + Retinol → H+ + NADH + Retinal  (cytoplasm)
   Genes: Rdh9
   Rhea 21284, 21285; KEGG R02124; MetaNetX MNXR103439

30. Retinol dehydrogenase (all-trans) (reversible), EC 1.1.1.1, 1.1.1.105
   H+ + NADH + Retinal → NAD+ + Retinol  (cytoplasm)
   Genes: Rdh16
   Rhea 21284, 21285; KEGG R02124; MetaNetX MNXR103439

31. Retinol dehydrogenase (all-trans), EC 1.1.1.1, 1.1.1.105
   NAD+ + Retinol → H+ + NADH + Retinal  (cytoplasm)
   Genes: Rdh16
   Rhea 21284, 21285; KEGG R02124; MetaNetX MNXR103439

32. Retinol dehydrogenase (all-trans) (reversible), EC 1.1.1.1, 1.1.1.105
   H+ + NADH + Retinal → NAD+ + Retinol  (cytoplasm)
   Genes: Rdh16f2
   Rhea 21284, 21285; KEGG R02124; MetaNetX MNXR103439

33. Retinol dehydrogenase (all-trans), EC 1.1.1.1, 1.1.1.105
   NAD+ + Retinol → H+ + NADH + Retinal  (cytoplasm)
   Genes: Rdh16f2
   Rhea 21284, 21285; KEGG R02124; MetaNetX MNXR103439

34. Retinol dehydrogenase (all-trans) (reversible), EC 1.1.1.1, 1.1.1.105
   H+ + NADH + Retinal → NAD+ + Retinol  (cytoplasm)
   Genes: Rdh1
   Rhea 21284, 21285; KEGG R02124; MetaNetX MNXR103439

35. Retinol dehydrogenase (all-trans), EC 1.1.1.1, 1.1.1.105
   NAD+ + Retinol → H+ + NADH + Retinal  (cytoplasm)
   Genes: Rdh1
   Rhea 21284, 21285; KEGG R02124; MetaNetX MNXR103439

36. Retinol dehydrogenase (all-trans,NADPH), EC 1.1.1.-, 1.1.1.300
   NADP+ + Retinol → H+ + NADPH + Retinal  (cytoplasm)
   Genes: Rdh10
   Rhea 25033, 25034; KEGG R08379; MetaNetX MNXR103440

37. Retinol dehydrogenase (all-trans,NADPH), EC 1.1.1.-, 1.1.1.300
   NADP+ + Retinol → H+ + NADPH + Retinal  (cytoplasm)
   Genes: Rdh13
   Rhea 25033, 25034; KEGG R08379; MetaNetX MNXR103440

38. Retinol dehydrogenase (all-trans,NADPH), EC 1.1.1.-, 1.1.1.300
   NADP+ + Retinol → H+ + NADPH + Retinal  (cytoplasm)
   Genes: Rdh12
   Rhea 25033, 25034; KEGG R08379; MetaNetX MNXR103440

39. Retinol dehydrogenase (all-trans,NADPH), EC 1.1.1.-, 1.1.1.300
   NADP+ + Retinol → H+ + NADPH + Retinal  (cytoplasm)
   Genes: Rdh11
   Rhea 25033, 25034; KEGG R08379; MetaNetX MNXR103440

40. Retinol dehydrogenase (all-trans,NADPH), EC 1.1.1.-, 1.1.1.300
   NADP+ + Retinol → H+ + NADPH + Retinal  (cytoplasm)
   Genes: Sdr16c5
   Rhea 25033, 25034; KEGG R08379; MetaNetX MNXR103440

41. Retinol dehydrogenase (all-trans,NADPH), EC 1.1.1.-, 1.1.1.300
   NADP+ + Retinol → H+ + NADPH + Retinal  (cytoplasm)
   Genes: Rdh14
   Rhea 25033, 25034; KEGG R08379; MetaNetX MNXR103440

42. Retinol dehydrogenase (all-trans,NADPH), EC 1.1.1.-, 1.1.1.300
   NADP+ + Retinol → H+ + NADPH + Retinal  (cytoplasm)
   Genes: Rdh8
   Rhea 25033, 25034; KEGG R08379; MetaNetX MNXR103440

43. Retinol isomerase (11-cis), EC 5.2.1.7
   Retinol → 11-Cis-Retinol  (cytoplasm)
   MetaNetX MNXR104002

44. Retinol dehydrogenase (11-cis,NADH), EC 1.1.1.315
   NAD+ + 11-Cis-Retinol → H+ + NADH + 11-Cis-Retinal  (cytoplasm)
   Genes: Rdh5
   MetaNetX MNXR96889

45. Retinol dehydrogenase (11-cis,NADH) (reversible), EC 1.1.1.315
   H+ + NADH + 11-Cis-Retinal → NAD+ + 11-Cis-Retinol  (cytoplasm)
   Genes: Rdh5
   MetaNetX MNXR96889

46. Retinol dehydrogenase (11-cis,NADPH), EC 1.1.1.-
   NADP+ + 11-Cis-Retinol → H+ + NADPH + 11-Cis-Retinal  (cytoplasm)
   Genes: Rdh13
   MetaNetX MNXR96890

47. Retinol dehydrogenase (11-cis,NADPH), EC 1.1.1.-
   NADP+ + 11-Cis-Retinol → H+ + NADPH + 11-Cis-Retinal  (cytoplasm)
   Genes: Rdh12
   MetaNetX MNXR96890

48. Retinol dehydrogenase (11-cis,NADPH), EC 1.1.1.-
   NADP+ + 11-Cis-Retinol → H+ + NADPH + 11-Cis-Retinal  (cytoplasm)
   Genes: Rdh11
   MetaNetX MNXR96890

49. Retinol dehydrogenase (11-cis,NADPH), EC 1.1.1.-
   NADP+ + 11-Cis-Retinol → H+ + NADPH + 11-Cis-Retinal  (cytoplasm)
   Genes: Rdh14
   MetaNetX MNXR96890

50. Retinol dehydrogenase (11-cis,NADPH), EC 1.1.1.-
   NADP+ + 11-Cis-Retinol → H+ + NADPH + 11-Cis-Retinal  (cytoplasm)
   Genes: Sdr16c5
   MetaNetX MNXR96890

51. Retinol isomerase (11-cis) (reversible), EC 5.2.1.7
   11-Cis-Retinol → Retinol  (cytoplasm)
   MetaNetX MNXR104002

52. Retinol isomerase (9-cis)
   Retinol → 9-Cis-Retinol  (cytoplasm)
   MetaNetX MNXR104003

53. Retinol dehydrogenase (9-cis,NADH), EC 1.1.1.315
   NAD+ + 9-Cis-Retinol → H+ + NADH + All-Trans-Retinal  (cytoplasm)
   Genes: Rdh5
   MetaNetX MNXR103441

54. Retinol dehydrogenase (9-cis,NADH) (reversible), EC 1.1.1.315
   H+ + NADH + All-Trans-Retinal → NAD+ + 9-Cis-Retinol  (cytoplasm)
   Genes: Rdh5
   MetaNetX MNXR103441

55. Retinol dehydrogenase (9-cis,NADPH), EC 1.1.1.-
   NADP+ + 9-Cis-Retinol → H+ + NADPH + All-Trans-Retinal  (cytoplasm)
   Genes: Sdr16c5
   MetaNetX MNXR103442

56. Retinol dehydrogenase (9-cis,NADPH), EC 1.1.1.-
   NADP+ + 9-Cis-Retinol → H+ + NADPH + All-Trans-Retinal  (cytoplasm)
   Genes: Rdh13
   MetaNetX MNXR103442

57. Retinol dehydrogenase (9-cis,NADPH), EC 1.1.1.-
   NADP+ + 9-Cis-Retinol → H+ + NADPH + All-Trans-Retinal  (cytoplasm)
   Genes: Rdh12
   MetaNetX MNXR103442

58. Retinol dehydrogenase (9-cis,NADPH), EC 1.1.1.-
   NADP+ + 9-Cis-Retinol → H+ + NADPH + All-Trans-Retinal  (cytoplasm)
   Genes: Rdh11
   MetaNetX MNXR103442

59. Retinol dehydrogenase (9-cis,NADPH), EC 1.1.1.-
   NADP+ + 9-Cis-Retinol → H+ + NADPH + All-Trans-Retinal  (cytoplasm)
   Genes: Rdh14
   MetaNetX MNXR103442

60. Retinol dehydrogenase (9-cis,NADPH), EC 1.1.1.-
   NADP+ + 9-Cis-Retinol → H+ + NADPH + All-Trans-Retinal  (cytoplasm)
   Genes: Rdh8
   MetaNetX MNXR103442

61. Retinol isomerase (9-cis) (reversible)
   9-Cis-Retinol → Retinol  (cytoplasm)
   MetaNetX MNXR104003

62. Retinol isomerase (13-cis)
   Retinol → 13-Cis-Retinol  (cytoplasm)
   MetaNetX MNXR104004

63. Retinol dehydrogenase (13-cis,NADH)
   NAD+ + 13-Cis-Retinol → H+ + NADH + 13-Cis-Retinal  (cytoplasm)
   Genes: Rdh5
   MetaNetX MNXR103443

64. Retinal dehydrogenase
   H2O + NAD+ + 13-Cis-Retinal → 13-Cis-Retinoate + 2 H+ + NADH  (cytoplasm)
   MetaNetX MNXR103414

65. Retinal dehydrogenase (NADPH)
   H2O + NADP+ + 13-Cis-Retinal → 13-Cis-Retinoate + 2 H+ + NADPH  (cytoplasm)
   MetaNetX MNXR103415

66. Retinol dehydrogenase (13-cis,NADH) (reversible)
   H+ + NADH + 13-Cis-Retinal → NAD+ + 13-Cis-Retinol  (cytoplasm)
   Genes: Rdh5
   MetaNetX MNXR103443

67. Retinol isomerase (13-cis) (reversible)
   13-Cis-Retinol → Retinol  (cytoplasm)
   MetaNetX MNXR104004

68. NADP-Retinol Dehydrogenase
   NADP+ + Retinol → H+ + NADPH + Retinal  (endoplasmic_reticulum)
   Genes: Rdh11

69. Retinal:NAD+ Oxidoreductase
   H2O + NAD+ + Retinal → 2 H+ + NADH + All-Trans-Retinoate  (endoplasmic_reticulum)
   Genes: Aldh1a2

70. RE2658
   All-Trans-Retinoate → 9-Cis-Retinoate  (endoplasmic_reticulum)
   MetaNetX MNXR103714

71. Retinal Dehydrogenase (reversible)
   9-Cis-Retinoate + 2 H+ + NADH → H2O + NAD+ + All-Trans-Retinal  (endoplasmic_reticulum)
   MetaNetX MNXR103565

72. Retinal Dehydrogenase
   H2O + NAD+ + All-Trans-Retinal → 9-Cis-Retinoate + 2 H+ + NADH  (endoplasmic_reticulum)
   MetaNetX MNXR103565

73. RE2658 (reversible)
   9-Cis-Retinoate → All-Trans-Retinoate  (endoplasmic_reticulum)
   MetaNetX MNXR103714

74. RE2659
   All-Trans-Retinoate → 13-Cis-Retinoate  (endoplasmic_reticulum)
   MetaNetX MNXR103424

75. Retinal Dehydrogenase (reversible)
   13-Cis-Retinoate + 2 H+ + NADH → H2O + NAD+ + 13-Cis-Retinal  (endoplasmic_reticulum)
   MetaNetX MNXR103414

76. Retinal Dehydrogenase
   H2O + NAD+ + 13-Cis-Retinal → 13-Cis-Retinoate + 2 H+ + NADH  (endoplasmic_reticulum)
   MetaNetX MNXR103414

77. RE2659 (reversible)
   13-Cis-Retinoate → All-Trans-Retinoate  (endoplasmic_reticulum)
   MetaNetX MNXR103424

78. Retinal Dehydrogenase (reversible)
   2 H+ + NADH + All-Trans-Retinoate → H2O + NAD+ + 13-Cis-Retinal  (endoplasmic_reticulum)
   MetaNetX MNXR103783

79. RE2655 (reversible)
   13-Cis-Retinal → Retinal  (endoplasmic_reticulum)
   MetaNetX MNXR103713

80. Retinal:NAD+ Oxidoreductase
   H2O + NAD+ + Retinal → 2 H+ + NADH + All-Trans-Retinoate  (endoplasmic_reticulum)
   Genes: Aldh1a1

81. UDP-glucuronosyltransferase 1-10 precursor, microsomal, EC 2.4.1.17
   All-Trans-Retinoate + Uridine-5'-Diphosphate-Glucuronate → Retinoyl Glucuronide + Uridine Diphosphate  (endoplasmic_reticulum)
   Genes: Ugt1a9
   MetaNetX MNXR105100

82. UDP-glucuronosyltransferase 1-10 precursor, microsomal, EC 2.4.1.17
   All-Trans-Retinoate + Uridine-5'-Diphosphate-Glucuronate → Retinoyl Glucuronide + Uridine Diphosphate  (endoplasmic_reticulum)
   Genes: Ugt1a10
   MetaNetX MNXR105100

83. RE2651
   Retinal → All-Trans-Retinal  (endoplasmic_reticulum)
   MetaNetX MNXR103423

84. RE2651 (reversible)
   All-Trans-Retinal → Retinal  (endoplasmic_reticulum)
   MetaNetX MNXR103423

85. RE2655
   Retinal → 13-Cis-Retinal  (endoplasmic_reticulum)
   MetaNetX MNXR103713

86. Retinal Dehydrogenase
   H2O + NAD+ + 13-Cis-Retinal → 2 H+ + NADH + All-Trans-Retinoate  (endoplasmic_reticulum)
   MetaNetX MNXR103783

87. UDP-glucuronosyltransferase 1-10 precursor, microsomal (13-cis)
   13-Cis-Retinoate + Uridine-5'-Diphosphate-Glucuronate → 13-Cis-Retinoyl Glucuronide + Uridine Diphosphate  (endoplasmic_reticulum)
   Genes: Ugt1a9
   MetaNetX MNXR105101

88. UDP-glucuronosyltransferase 1-10 precursor, microsomal (13-cis)
   13-Cis-Retinoate + Uridine-5'-Diphosphate-Glucuronate → 13-Cis-Retinoyl Glucuronide + Uridine Diphosphate  (endoplasmic_reticulum)
   Genes: Ugt1a6a
   MetaNetX MNXR105101

89. UDP-glucuronosyltransferase 1-10 precursor, microsomal (13-cis)
   13-Cis-Retinoate + Uridine-5'-Diphosphate-Glucuronate → 13-Cis-Retinoyl Glucuronide + Uridine Diphosphate  (endoplasmic_reticulum)
   Genes: Ugt1a7c
   MetaNetX MNXR105101

90. UDP-glucuronosyltransferase 1-10 precursor, microsomal (13-cis)
   13-Cis-Retinoate + Uridine-5'-Diphosphate-Glucuronate → 13-Cis-Retinoyl Glucuronide + Uridine Diphosphate  (endoplasmic_reticulum)
   Genes: Ugt1a6b
   MetaNetX MNXR105101

91. UDP-glucuronosyltransferase 1-10 precursor, microsomal (13-cis)
   13-Cis-Retinoate + Uridine-5'-Diphosphate-Glucuronate → 13-Cis-Retinoyl Glucuronide + Uridine Diphosphate  (endoplasmic_reticulum)
   Genes: Ugt1a5
   MetaNetX MNXR105101

92. UDP-glucuronosyltransferase 1-10 precursor, microsomal (13-cis)
   13-Cis-Retinoate + Uridine-5'-Diphosphate-Glucuronate → 13-Cis-Retinoyl Glucuronide + Uridine Diphosphate  (endoplasmic_reticulum)
   Genes: Ugt1a2
   MetaNetX MNXR105101

93. UDP-glucuronosyltransferase 1-10 precursor, microsomal (13-cis)
   13-Cis-Retinoate + Uridine-5'-Diphosphate-Glucuronate → 13-Cis-Retinoyl Glucuronide + Uridine Diphosphate  (endoplasmic_reticulum)
   Genes: Ugt1a1
   MetaNetX MNXR105101

94. UDP-glucuronosyltransferase 1-10 precursor, microsomal (13-cis)
   13-Cis-Retinoate + Uridine-5'-Diphosphate-Glucuronate → 13-Cis-Retinoyl Glucuronide + Uridine Diphosphate  (endoplasmic_reticulum)
   Genes: Ugt1a10
   MetaNetX MNXR105101

95. UDP-glucuronosyltransferase 1-10 precursor, microsomal (13-cis)
   13-Cis-Retinoate + Uridine-5'-Diphosphate-Glucuronate → 13-Cis-Retinoyl Glucuronide + Uridine Diphosphate  (endoplasmic_reticulum)
   Genes: Ugt2b1
   MetaNetX MNXR105101

96. UDP-glucuronosyltransferase 1-10 precursor, microsomal (13-cis)
   13-Cis-Retinoate + Uridine-5'-Diphosphate-Glucuronate → 13-Cis-Retinoyl Glucuronide + Uridine Diphosphate  (endoplasmic_reticulum)
   Genes: Ugt2b38
   MetaNetX MNXR105101

97. UDP-glucuronosyltransferase 1-10 precursor, microsomal (13-cis)
   13-Cis-Retinoate + Uridine-5'-Diphosphate-Glucuronate → 13-Cis-Retinoyl Glucuronide + Uridine Diphosphate  (endoplasmic_reticulum)
   Genes: Ugt2b34
   MetaNetX MNXR105101

98. UDP-glucuronosyltransferase 1-10 precursor, microsomal (13-cis)
   13-Cis-Retinoate + Uridine-5'-Diphosphate-Glucuronate → 13-Cis-Retinoyl Glucuronide + Uridine Diphosphate  (endoplasmic_reticulum)
   Genes: Ugt2b37
   MetaNetX MNXR105101

99. UDP-glucuronosyltransferase 1-10 precursor, microsomal (13-cis)
   13-Cis-Retinoate + Uridine-5'-Diphosphate-Glucuronate → 13-Cis-Retinoyl Glucuronide + Uridine Diphosphate  (endoplasmic_reticulum)
   Genes: Ugt2b5
   MetaNetX MNXR105101

100. UDP-glucuronosyltransferase 1-10 precursor, microsomal (13-cis)
   13-Cis-Retinoate + Uridine-5'-Diphosphate-Glucuronate → 13-Cis-Retinoyl Glucuronide + Uridine Diphosphate  (endoplasmic_reticulum)
   Genes: Ugt2b36
   MetaNetX MNXR105101

101. UDP-glucuronosyltransferase 1-10 precursor, microsomal (13-cis)
   13-Cis-Retinoate + Uridine-5'-Diphosphate-Glucuronate → 13-Cis-Retinoyl Glucuronide + Uridine Diphosphate  (endoplasmic_reticulum)
   Genes: Ugt2b35
   MetaNetX MNXR105101

102. NADP-Retinol Dehydrogenase
   NADP+ + Retinol → H+ + NADPH + Retinal  (endoplasmic_reticulum)
   Genes: Dhrs9

103. NADP-Retinol Dehydrogenase
   NADP+ + Retinol → H+ + NADPH + Retinal  (endoplasmic_reticulum)
   Genes: Rdh8

104. NADP-Retinol Dehydrogenase
   NADP+ + Retinol → H+ + NADPH + Retinal  (endoplasmic_reticulum)
   Genes: Rdh10

105. NADP-Retinol Dehydrogenase
   NADP+ + Retinol → H+ + NADPH + Retinal  (endoplasmic_reticulum)
   Genes: Rdh12

106. NADP-Retinol Dehydrogenase
   NADP+ + Retinol → H+ + NADPH + Retinal  (endoplasmic_reticulum)
   Genes: Dhrs3

107. Alcohol Dehydrogenase
   NAD+ + Retinol → H+ + NADH + Retinal  (endoplasmic_reticulum)
   Genes: Hsd17b6

108. Alcohol Dehydrogenase
   NAD+ + Retinol → H+ + NADH + Retinal  (endoplasmic_reticulum)
   Genes: Rdh5

109. Alcohol Dehydrogenase
   NAD+ + Retinol → H+ + NADH + Retinal  (endoplasmic_reticulum)
   Genes: Adhfe1

110. Alcohol Dehydrogenase
   NAD+ + Retinol → H+ + NADH + Retinal  (endoplasmic_reticulum)
   Genes: Sdr16c5

111. Alcohol Dehydrogenase
   NAD+ + Retinol → H+ + NADH + Retinal  (endoplasmic_reticulum)
   Genes: Adh6b

112. Alcohol Dehydrogenase
   NAD+ + Retinol → H+ + NADH + Retinal  (endoplasmic_reticulum)
   Genes: Adh1

113. Alcohol Dehydrogenase
   NAD+ + Retinol → H+ + NADH + Retinal  (endoplasmic_reticulum)
   Genes: Adh7

114. Alcohol Dehydrogenase
   NAD+ + Retinol → H+ + NADH + Retinal  (endoplasmic_reticulum)
   Genes: Adh5

115. Alcohol Dehydrogenase
   NAD+ + Retinol → H+ + NADH + Retinal  (endoplasmic_reticulum)
   Genes: Adh4

116. Retinyl ester hydrolase (9-cis)
   Fatty Acid 9-Cis-Retinol + H2O → R Total 2 Position + H+ + 9-Cis-Retinol  (cytoplasm)
   MetaNetX MNXR138787

117. Retinyl ester hydrolase (9-cis), extracellular
   Fatty Acid 9-Cis-Retinol + H2O → R Total 2 Position + H+ + 9-Cis-Retinol  (extracellular)
   MetaNetX MNXR138787

118. Retinyl ester hydrolase (11-cis)
   Fatty Acid 11-Cis-Retinol + H2O → R Total 2 Position + H+ + 11-Cis-Retinol  (cytoplasm)
   MetaNetX MNXR138788

119. Retinyl ester hydrolase (11-cis), extracellular
   Fatty Acid 11-Cis-Retinol + H2O → R Total 2 Position + H+ + 11-Cis-Retinol  (extracellular)
   MetaNetX MNXR138788